One subsystem of AGORA 1.03 Olsenella profusa F019501, a genome-scale metabolic model of Olsenella profusa F019501: 13 reactions and 15 genes.

1. altronate hydrolase, EC 4.2.1.7
   D-Altronate → 2-Dehydro-3-deoxy-D-gluconate + Water  (cytosol)
   Genes: g.207382.CDS.1322

2. 2-dehydro-3-deoxygluconokinase, EC 2.7.1.178, 2.7.1.45
   2-Dehydro-3-deoxy-D-gluconate + ATP → 2-Dehydro-3-deoxy-D-gluconate 6-phosphate + ADP + proton  (cytosol)
   Genes: g.207382.CDS.1710 or g.207382.CDS.1490

3. L-arabinose isomerase, EC 5.3.1.4, 5.3.1.5
   L-arabinose ⇌ L-Ribulose  (cytosol)
   Genes: g.207382.CDS.1397 or g.207382.CDS.1718

4. D ribose aldose ketose isomerase
   D-ribose ⇌ D-ribulose  (cytosol)
   Genes: g.207382.CDS.904 or g.207382.CDS.1137

5. Ribulose isomerase, irreversible
   D-ribulose → D-Arabinose  (cytosol)
   Genes: unknown gene

6. glucuronate isomerase (D-glucuronate), EC 5.3.1.12
   D-glucuronate ⇌ D-Fructuronate  (cytosol)
   Genes: g.207382.CDS.1000

7. glucuronate isomerase (D-galacturonate), EC 5.3.1.12
   D-Galacturonate ⇌ D-Tagaturonate  (cytosol)
   Genes: g.207382.CDS.1000

8. tagaturonate reductase, EC 1.1.1.58
   D-Altronate + Nicotinamide adenine dinucleotide ⇌ proton + Nicotinamide adenine dinucleotide - reduced + D-Tagaturonate  (cytosol)
   Genes: g.207382.CDS.1877

9. D-mannonate hydrolyase, EC 4.2.1.8
   D-Mannonate → 2-Dehydro-3-deoxy-D-gluconate + Water  (cytosol)
   Genes: g.207382.CDS.1561

10. L-ribulose-5-phosphate 3-epimerase
   L-Ribulose 5-phosphate ⇌ L-Xylulose 5-phosphate  (cytosol)
   Genes: g.207382.CDS.2162

11. L-ribulose-phosphate 4-epimerase, EC 5.1.3.4
   L-Ribulose 5-phosphate ⇌ D-xylulose 5-phosphate(2-)  (cytosol)
   Genes: g.207382.CDS.1058 or g.207382.CDS.1564

12. Rhamnulose-1-phosphate aldolase (xylulose-1-phosphate)
   L-Xylulose 1-phosphate → Dihydroxyacetone phosphate + glycolaldehyde  (cytosol)
   Genes: g.207382.CDS.920

13. xylose isomerase, EC 5.3.1.5
   aldehydo-D-xylose ⇌ D-xylulose  (cytosol)
   Genes: g.207382.CDS.987

Subsystem: Pentose and glucuronate interconversions